Cardiolipin Biosynthesis CL(22:5(4Z,7Z,10Z,13Z,16Z)/22:6(4Z,7Z,10Z,13Z,16Z,19Z)/22:5(4Z,7Z,10Z,13Z,16Z)/22:6(4Z,7Z,10Z,13Z,16Z,19Z)) (SMP0072437, PW073453)

Organism: Mus musculus
Category: Metabolic

Summary
Cardiolipin (CL) is an important component of the inner mitochondrial membrane where it constitutes about 20% of the total lipid composition. It is essential for the optimal function of numerous enzymes that are involved in mitochondrial energy metabolism (Wikipedia). Cardiolipin biosynthesis occurs mainly in the mitochondria, but there also exists an alternative synthesis route for CDP-diacylglycerol that takes place in the endoplasmic reticulum. This second route may supplement this pathway. All membrane-localized enzymes are coloured dark green in the image. First, dihydroxyacetone phosphate (or glycerone phosphate) from glycolysis is used by the cytosolic enzyme glycerol-3-phosphate dehydrogenase [NAD(+)] to synthesize sn-glycerol 3-phosphate. Second, the mitochondrial outer membrane enzyme glycerol-3-phosphate acyltransferase esterifies an acyl-group to the sn-1 position of sn-glycerol 3-phosphate to form 1-acyl-sn-glycerol 3-phosphate (lysophosphatidic acid or LPA). Third, the enzyme 1-acyl-sn-glycerol-3-phosphate acyltransferase converts LPA into phosphatidic acid (PA or 1,2-diacyl-sn-glycerol 3-phosphate) by esterifying an acyl-group to the sn-2 position of the glycerol backbone. PA is then transferred to the inner mitochondrial membrane to continue cardiolipin synthesis. Fourth, magnesium-dependent phosphatidate cytidylyltransferase catalyzes the conversion of PA into CDP-diacylglycerol. Fifth, CDP-diacylglycerol--glycerol-3-phosphate 3-phosphatidyltransferase synthesizes phosphatidylglycerophosphate (PGP). Sixth, phosphatidylglycerophosphatase and protein-tyrosine phosphatase dephosphorylates PGP to form phosphatidylglycerol (PG). Last, cardiolipin synthase catalyzes the synthesis of cardiolipin by transferring a phosphatidyl group from a second CDP-diacylglycerol to PG. It requires a divalent metal cation cofactor.

Steps
1. NADH + Dihydroxyacetone phosphate + Hydrogen Ion => NAD + Glycerol 3-phosphate; catalyst: Glycerol-3-phosphate dehydrogenase [NAD(+)], cytoplasmic (Gpd1)
2. Osbondoyl-CoA + Glycerol 3-phosphate => Coenzyme A + LPA(22:5(4Z,7Z,10Z,13Z,16Z)/0:0); catalyst: Glycerol-3-phosphate acyltransferase 1, mitochondrial (Gpam)
3. Docosahexaenoyl-CoA + LPA(22:5(4Z,7Z,10Z,13Z,16Z)/0:0) => Coenzyme A + PA(22:5(4Z,7Z,10Z,13Z,16Z)/22:6(4Z,7Z,10Z,13Z,16Z,19Z)); catalyst: 1-acyl-sn-glycerol-3-phosphate acyltransferase epsilon (Agpat5)
4. Transport: PA(22:5(4Z,7Z,10Z,13Z,16Z)/22:6(4Z,7Z,10Z,13Z,16Z,19Z)) [Mitochondrial Outer Membrane] => PA(22:5(4Z,7Z,10Z,13Z,16Z)/22:6(4Z,7Z,10Z,13Z,16Z,19Z)) [Mitochondrial Inner Membrane]
5. Cytidine triphosphate + PA(22:5(4Z,7Z,10Z,13Z,16Z)/22:6(4Z,7Z,10Z,13Z,16Z,19Z)) => Pyrophosphate + CDP-DG(22:5(4Z,7Z,10Z,13Z,16Z)/22:6(4Z,7Z,10Z,13Z,16Z,19Z)); catalyst: Phosphatidate cytidylyltransferase 2 (Cds2); EC 2.7.7.41
6. CDP-DG(22:5(4Z,7Z,10Z,13Z,16Z)/22:6(4Z,7Z,10Z,13Z,16Z,19Z)) + Glycerol 3-phosphate => Cytidine monophosphate + PGP(22:5(4Z,7Z,10Z,13Z,16Z)/22:6(4Z,7Z,10Z,13Z,16Z,19Z)); catalyst: CDP-diacylglycerol--glycerol-3-phosphate 3-phosphatidyltransferase, mitochondrial (Pgs1); EC 2.7.8.5
7. Water + PGP(22:5(4Z,7Z,10Z,13Z,16Z)/22:6(4Z,7Z,10Z,13Z,16Z,19Z)) => PG(22:5(4Z,7Z,10Z,13Z,16Z)/22:6(4Z,7Z,10Z,13Z,16Z,19Z)) + Phosphate; catalyst: Phosphatidylglycerophosphatase and protein-tyrosine phosphatase 1 (Ptpmt1)
8. PG(22:5(4Z,7Z,10Z,13Z,16Z)/22:6(4Z,7Z,10Z,13Z,16Z,19Z)) + CDP-DG(22:5(4Z,7Z,10Z,13Z,16Z)/22:6(4Z,7Z,10Z,13Z,16Z,19Z)) => Cytidine monophosphate + CL(22:5(4Z,7Z,10Z,13Z,16Z)/22:6(4Z,7Z,10Z,13Z,16Z,19Z)/22:5(4Z,7Z,10Z,13Z,16Z)/22:6(4Z,7Z,10Z,13Z,16Z,19Z)); catalyst: Cardiolipin synthase (CMP-forming) (Crls1)

Linked pathways
Glycolysis via Dihydroxyacetone phosphate

Proteins
Glycerol-3-phosphate acyltransferase 1, mitochondrial (Gpam, Q61586); Phosphatidylglycerophosphatase and protein-tyrosine phosphatase 1 (Ptpmt1, Q66GT5); CDP-diacylglycerol--glycerol-3-phosphate 3-phosphatidyltransferase, mitochondrial (Pgs1, Q8BHF7); Phosphatidate cytidylyltransferase 2 (Cds2, Q99L43); 1-acyl-sn-glycerol-3-phosphate acyltransferase epsilon (Agpat5, Q9D1E8); Cardiolipin synthase (CMP-forming) (Crls1, Q80ZM8); Glycerol-3-phosphate dehydrogenase [NAD(+)], cytoplasmic (Gpd1, P13707)

Metabolites
CDP-DG(22:5(4Z,7Z,10Z,13Z,16Z)/22:6(4Z,7Z,10Z,13Z,16Z,19Z)); CL(22:5(4Z,7Z,10Z,13Z,16Z)/22:6(4Z,7Z,10Z,13Z,16Z,19Z)/22:5(4Z,7Z,10Z,13Z,16Z)/22:6(4Z,7Z,10Z,13Z,16Z,19Z)); Coenzyme A; Cytidine monophosphate; Cytidine triphosphate; Dihydroxyacetone phosphate; Docosahexaenoyl-CoA; Glycerol 3-phosphate; Hydrogen Ion; LPA(22:5(4Z,7Z,10Z,13Z,16Z)/0:0); NAD; NADH; Osbondoyl-CoA; PA(22:5(4Z,7Z,10Z,13Z,16Z)/22:6(4Z,7Z,10Z,13Z,16Z,19Z)); PG(22:5(4Z,7Z,10Z,13Z,16Z)/22:6(4Z,7Z,10Z,13Z,16Z,19Z)); PGP(22:5(4Z,7Z,10Z,13Z,16Z)/22:6(4Z,7Z,10Z,13Z,16Z,19Z)); Phosphate; Pyrophosphate; Water